TBhypo3815_SEED_model (celawson87/reverseEcology): genome-scale metabolic model of an organism or community that the file does not name
File TBhypo3815.xml in the GitHub repository celawson87/reverseEcology.

The model has 731 reactions, 914 metabolites and 436 genes. Metabolites by compartment: cytosol_0 808, extracellular_0 106.
The model file names no subsystems; reactions are grouped by the subsystem or pathway that their identifiers have in BiGG, VMH, KEGG or MetaCyc, so a group may be only a fragment of its pathway.

Subsystems (reactions, genes):
- Reactions with no subsystem: 256, 136
- Transport: 64, 69
- Exchange and demand reactions: 53, 0
- Purine metabolism: 31, 21
- Fatty acid biosynthesis: 24, 10
- Pyrimidine metabolism: 19, 13
- Porphyrin and chlorophyll metabolism: 18, 16
- Glycolysis / Gluconeogenesis: 15, 18
- Arginine and proline metabolism: 15, 18
- Pentose phosphate pathway: 14, 15
- Glycine, serine and threonine metabolism: 13, 14
- Fatty acid elongation: 12, 2
- Amino sugar and nucleotide sugar metabolism: 11, 11
- Cysteine and methionine metabolism: 11, 15
- Alanine, aspartate and glutamate metabolism: 9, 12
- Terpenoid backbone biosynthesis: 9, 4
- Phenylalanine, tyrosine and tryptophan biosynthesis: 8, 8
- Valine, leucine and isoleucine biosynthesis: 8, 6
- One carbon pool by folate: 8, 5
- Folate biosynthesis: 7, 3
- Valine, leucine and isoleucine degradation: 7, 4
- Nicotinate and nicotinamide metabolism: 7, 8
- Histidine metabolism: 6, 12
- Pantothenate and CoA biosynthesis: 6, 3
- Peptidoglycan biosynthesis: 6, 4
- Galactose metabolism: 6, 4
- Streptomycin biosynthesis: 5, 6
- Lysine biosynthesis: 5, 6
- Lysine degradation: 5, 5
- Vitamin B6 metabolism: 5, 4
- Fructose and mannose metabolism: 4, 4
- Butanoate metabolism: 3, 2
- Methane metabolism: 3, 10
- Pyruvate metabolism: 3, 3
- beta-Alanine metabolism: 3, 3
- Propanoate metabolism: 3, 1
- Tryptophan metabolism: 3, 4
- Pentose and glucuronate interconversions: 2, 2
- Phenylalanine metabolism: 2, 2
- Ubiquinone and other terpenoid-quinone biosynthesis: 2, 2
- D-Alanine metabolism: 2, 2
- Inositol phosphate metabolism: 2, 1
- Riboflavin metabolism: 2, 1
- Glycerophospholipid metabolism: 2, 1
- Glycerolipid metabolism: 2, 5
- Glyoxylate and dicarboxylate metabolism: 2, 2
- Fatty Acid Degradation: 2, 2
- Citrate cycle (TCA cycle): 2, 3
- Starch and sucrose metabolism: 2, 1
- poly(ribitol phosphate) wall teichoic acid biosynthesis I (B. subtilis): 1, 1
- Thiamine metabolism: 1, 1
- Synthesis and degradation of ketone bodies: 1, 1
- pentose phosphate pathway (oxidative branch) I: 1, 1
- superoxide radicals degradation: 1, 1
- trehalose biosynthesis I: 1, 1
- D-Glutamine and D-glutamate metabolism: 1, 1
- superpathway of chorismate metabolism: 1, 1
- ophiobolin F biosynthesis: 1, 1
- Glutathione metabolism: 1, 1
- superpathway of phospholipid biosynthesis I (bacteria): 1, 1
- Carbon fixation in photosynthetic organisms: 1, 1
- glycerol degradation V: 1, 2
- Tyrosine metabolism: 1, 1
- ATP biosynthesis: 1, 1
- sedoheptulose bisphosphate bypass: 1, 1
- aerobic respiration I (cytochrome c): 1, 2
- enterobacterial common antigen biosynthesis: 1, 1
- Carbon fixation pathways in prokaryotes: 1, 2
- Nitrogen metabolism: 1, 0
- aminopropanol phosphate biosynthesis II: 1, 0
- Tropane, piperidine and pyridine alkaloid biosynthesis: 1, 0

Biomass reaction GramNegativeBiomass auto biomass: 0.010648 Dianteisoheptadecanoylphosphatidylglycerol + 0.00309647 FAD + 0.00309647 2-Demethylmenaquinone 8 + 0.241799 L-Isoleucine + 0.50987 Glycine + 0.010648 Diisoheptadecanoylphosphatidylethanolamine + 0.00309647 NADP + 0.427934 L-Alanine + Protein biosynthesis + 0.0761465 L-Cysteine + 0.010648 Diisoheptadecanoylphosphatidylglycerol + 0.00309647 Zn2+ + 0.0250106 core oligosaccharide lipid A + 35.5403 H2O + 0.127801 L-Methionine + 0.154519 L-Phenylalanine + 0.022225 dGTP + 0.0250106 Peptidoglycan polymer (n subunits) + 0.120677 L-Tyrosine + 0.00309647 CoA + 0.010648 Dianteisoheptadecanoylphosphatidylethanolamine + 0.00309647 Siroheme + 0.135407 GTP + 0.00309647 Cl- + 0.00309647 5-Methyltetrahydrofolate + 0.184355 L-Proline + 0.0908319 UTP + 0.00309647 Tetrahydrofolate + 0.00309647 Cu2+ + 0.352233 L-Valine + 0.010648 Stearoylcardiolipin (B. subtilis) + 0.00309647 10-Formyltetrahydrofolate + 0.375389 L-Leucine + 0.00309647 Spermidine + 0.00309647 Mn2+ + 0.00309647 Mg + 0.200831 L-Aspartate + 0.211073 L-Threonine + 0.285438 L-Lysine + 0.00309647 Putrescine + 0.00309647 Sulfate + 0.010648 Phosphatidylglycerol dioctadecanoyl + 0.010648 Isoheptadecanoylcardiolipin (B. subtilis) + 0.0792636 L-Histidine + 0.0472019 L-Tryptophan + RNA transcription + 0.00309647 TPP + 0.200831 L-Asparagine + 0.0250106 Bactoprenyl diphosphate + 0.179456 L-Serine + 0.219088 L-Glutamine + DNA replication + 0.00309647 Riboflavin + 0.00309647 Ca2+ + 0.022225 dCTP + 0.00309647 Fe2+ + 0.010648 Anteisoheptadecanoylcardiolipin (B. subtilis) + 0.00309647 GSH + 0.00309647 Pyridoxal phosphate + 0.00309647 NAD + 0.00309647 Calomide + 0.00309647 Menaquinone 8 + 0.00980997 TTP + 0.00309647 Co2+ + 0.00309647 K+ + 0.00980997 dATP + 0.00309647 Ubiquinone-8 + 40.1102 ATP + 0.00309647 fe3 + 0.00309647 ACP + 0.00309647 S-Adenosyl-L-methionine + 0.0841036 CTP + 0.010648 phosphatidylethanolamine dioctadecanoyl + 0.246697 L-Arginine + 0.00309647 Heme + 0.219088 L-Glutamate => 40 ADP + 0.0250106 Peptidoglycan polymer (n-1 subunits) + 0.00309647 Dimethylbenzimidazole + 40 H+ + 0.00309647 Cobinamide + 0.00309647 apo-ACP + Biomass + 0.484588 PPi + 39.9969 Phosphate